glycolysisIV(plantcytosol) in an organism or community that the file does not name
Subsystem of PlantCoreMetabolism v2.0.0 (sshameer/Sorghum), a genome-scale metabolic model of an organism or community that the file does not name. It holds 18 reactions.

1. 3PGAREARR-RXN:Phosphoglycerate mutase, EC 5.4.2.1
   3-Phosphoglycerate <-> 2-PG  (plastid)

2. 2PGADEHYDRAT-RXN:Phosphopyruvate hydratase, EC 4.2.1.11
   2-PG <-> H2O + PHOSPHO-ENOL-PYRUVATE  (plastid)

3. PEPDEPHOS-RXN:Pyruvate kinase, EC 2.7.1.40
   0.9 H+ + PHOSPHO-ENOL-PYRUVATE + 0.2 aADP + 0.8 ADP -> 0.1 aATP + Pyruvate + 0.9 ATP  (plastid)

4. PHOSGLYPHOS-RXN:Phosphoglycerate kinase, EC 2.7.2.3
   0.1 H+ + 0.1 aATP + 3-Phosphoglycerate + 0.9 ATP <-> 1,3-Bisphospho-D-glycerate + 0.2 aADP + 0.8 ADP  (plastid)

5. GAPOXNPHOSPHN-RXN:Glyceraldehyde 3-phosphate dehydrogenase (phosphorylating), EC 1.2.1.12
   NAD + Glyceraldehyde3-phosphate + Pi <-> 1,3-Bisphospho-D-glycerate + NADH + H+  (plastid)

6. 6PFRUCTPHOS-RXN:NIL, EC 2.7.1.11
   0.1 aATP + FRUCTOSE-6P + 0.9 ATP -> 0.9 H+ + FRUCTOSE-16-DIPHOSPHATE + 0.8 ADP + 0.2 aADP  (plastid)

7. F16ALDOLASE-RXN:Fructose-bisphosphate aldolase, EC 4.1.2.13
   FRUCTOSE-16-DIPHOSPHATE <-> DIHYDROXY-ACETONE-PHOSPHATE + Glyceraldehyde3-phosphate  (plastid)

8. TRIOSEPISOMERIZATION-RXN:Triosephosphate isomerase, EC 5.3.1.1
   Glyceraldehyde3-phosphate <-> DIHYDROXY-ACETONE-PHOSPHATE  (plastid)

9. 2.7.1.90-RXN:Diphosphate--fructose-6-phosphate 1-phosphotransferase
   FRUCTOSE-6P + 0.65 PPi + 0.35 aPPI <-> 0.3 aPi + 1.05 H+ + FRUCTOSE-16-DIPHOSPHATE + 0.7 Pi  (cytoplasm)

10. F16ALDOLASE-RXN:Fructose-bisphosphate aldolase, EC 4.1.2.13
   FRUCTOSE-16-DIPHOSPHATE <-> Glyceraldehyde3-phosphate + DIHYDROXY-ACETONE-PHOSPHATE  (cytoplasm)

11. TRIOSEPISOMERIZATION-RXN:Triosephosphate isomerase, EC 5.3.1.1
   Glyceraldehyde3-phosphate <-> DIHYDROXY-ACETONE-PHOSPHATE  (cytoplasm)

12. GAPOXNPHOSPHN-RXN:Glyceraldehyde 3-phosphate dehydrogenase (phosphorylating), EC 1.2.1.12
   Glyceraldehyde3-phosphate + 0.3 aPi + 0.7 Pi + NAD <-> 1.3 H+ + 1,3-Bisphospho-D-glycerate + NADH  (cytoplasm)

13. PHOSGLYPHOS-RXN:Phosphoglycerate kinase, EC 2.7.2.3
   0.65 ATP + 0.35 aATP + 0.15 H+ + 3-Phosphoglycerate <-> 1,3-Bisphospho-D-glycerate + 0.5 ADP + 0.5 aADP  (cytoplasm)

14. PEPDEPHOS-RXN:Pyruvate kinase, EC 2.7.1.40
   0.85 H+ + 0.5 ADP + 0.5 aADP + PHOSPHO-ENOL-PYRUVATE -> 0.35 aATP + Pyruvate + 0.65 ATP  (cytoplasm)

15. 6PFRUCTPHOS-RXN:NIL, EC 2.7.1.11
   0.35 aATP + FRUCTOSE-6P + 0.65 ATP -> 0.85 H+ + FRUCTOSE-16-DIPHOSPHATE + 0.5 ADP + 0.5 aADP  (cytoplasm)

16. 1.2.1.9-RXN:Glyceraldehyde-3-phosphate dehydrogenase (NADP+)
   Glyceraldehyde3-phosphate + NADP + H2O -> NADPH + 2 H+ + 3-Phosphoglycerate  (cytoplasm)

17. 3PGAREARR-RXN:Phosphoglycerate mutase, EC 5.4.2.1
   3-Phosphoglycerate <-> 2-PG  (cytoplasm)

18. 2PGADEHYDRAT-RXN:Phosphopyruvate hydratase, EC 4.2.1.11
   2-PG <-> H2O + PHOSPHO-ENOL-PYRUVATE  (cytoplasm)